Cysteine metabolism in Acinetobacter baumannii strain 509173.8
Subsystem of iCN718 strain model 509173.8, a genome-scale metabolic model of Acinetobacter baumannii strain 509173.8. It holds 12 reactions and 10 genes.

1. L-Cystine Lysteine-lyase (deaminating), EC 4.4.1.1, 4.4.1.8, 4.4.1.
   L Cystine C6H12N2O4S2 + H2O -> Ammonium + Pyruvate + Thiocysteine  (cytosol)
   Genes: ABAYE0405

2. D-cysteine desulfhydrase, EC 4.4.1.15
   D-Cysteine + H2O <-> Hydrogen sulfide + Ammonium + Pyruvate  (cytosol)
   Genes: ABAYE3037

3. Cysteine synthase, EC 2.5.1.47, 2.5.1.65
   O-Acetyl-L-serine + Hydrogen sulfide -> Acetate + L-Cysteine + H+  (cytosol)
   Genes: ABAYE3184 or ABAYE3696

4. ASPA1
   L-Cysteate + 2-Oxoglutarate <-> Acetate + L-Glutamate  (cytosol)
   Genes: ABAYE0951

5. Cysteine transaminase, EC 2.6.1.1, 2.6.1.3
   L-Glutamate + Mercaptopyruvate -> 2-Oxoglutarate + L-Cysteine  (cytosol)
   Genes: ABAYE0951

6. ASPA2
   3-Sulfino-L-alanine + 2-Oxoglutarate -> 3-Sulfinopyruvate + L-Glutamate  (cytosol)
   Genes: ABAYE0951

7. Cysteine Desulfhydrase, EC 4.4.1.1, 4.4.1.28, 4.4.1.8
   L-Cysteine + H2O -> Hydrogen sulfide + Ammonium + Pyruvate  (cytosol)
   Genes: ABAYE0405

8. Cysteinyl-tRNA synthetase, EC 6.1.1.15, 6.1.1.16
   ATP C10H12N5O13P3 + L-Cysteine + TRNA(Cys) -> AMP C10H12N5O7P + L-Cysteinyl-tRNA(Cys) + Diphosphate  (cytosol)
   Genes: ABAYE2493

9. Serine O-acetyltransferase, EC 2.3.1.30
   Acetyl-CoA + L-Serine <-> O-Acetyl-L-serine + CoA  (cytosol)
   Genes: ABAYE2191 or ABAYE2248

10. O-acetyl-L-serine sulfhydrylase, EC 2.5.1.47
   O-Acetyl-L-serine + Thiosulfate -> Acetate + S-Sulfo-L-cysteine  (cytosol)
   Genes: ABAYE3184 or ABAYE3696

11. Cysteine synthase  Thiosulfate, EC 2.5.1.47, 2.5.1.49, 4.2.99.8
   O-Acetyl-L-serine + Reduced thioredoxin + Thiosulfate -> Acetate + L-Cysteine + H+ + Sulfite + Oxidized thioredoxin  (cytosol)
   Genes: ABAYE3184 or ABAYE3696 or ABAYE0264

12. L-Serine hydro-lyase, EC 4.3.1.17
   L-Serine -> 2-Aminoacrylate + H2O  (cytosol)
   Genes: ABAYE2377